Pathway: Thiamine metabolism - Pseudomonas putida GB-1
KEGG pathway ppg00730
Organism: Pseudomonas putida GB-1 (Prokaryotes > Bacteria > other Gammaproteobacteria > Pseudomonas)
Genes are placed on KEGG's reference pathway by orthology. The organism may not use every step.
Class: Metabolism > Metabolism of cofactors and vitamins

## Thiamine biosynthesis, prokaryotes, AIR (+ DXP/glycine) => TMP/TPP (module M00895, partly present)
Step 1: Sulfur-carrier protein => Adenylyl-[sulfur-carrier protein]. Reaction R07459. No gene is listed for this step.
Step 2: Adenylyl-[sulfur-carrier protein] => Thiocarboxy-[sulfur-carrier protein]. [Enzyme]-S-sulfanylcysteine + Adenylyl-[sulfur-carrier protein] + Reduced acceptor <=> AMP + Thiocarboxy-[sulfur-carrier protein] + [Enzyme]-cysteine + Acceptor (R07461, EC 2.8.1.4). Catalysed by tRNA uracil 4-sulfurtransferase: PputGB1_5097.
Step 3: New starting compound: Glycine => Iminoglycine. Glycine + Oxygen <=> Iminoglycine + Hydrogen peroxide (R07463, EC 1.4.3.19). Catalysed by glycine oxidase: PputGB1_0658.
Step 4: 1-Deoxy-D-xylulose 5-phosphate + Iminoglycine + Thiocarboxy-[sulfur-carrier protein] => 2-[(2R,5Z)-2-Carboxy-4-methylthiazol-5(2H)-ylidene]ethyl phosphate. 1-Deoxy-D-xylulose 5-phosphate + Iminoglycine + Thiocarboxy-[sulfur-carrier protein] <=> 2-[(2R,5Z)-2-Carboxy-4-methylthiazol-5(2H)-ylidene]ethyl phosphate + Sulfur-carrier protein + 2 H2O (R10247, EC 2.8.1.10). Catalysed by thiazole synthase: PputGB1_5154.
Step 5: 2-[(2R,5Z)-2-Carboxy-4-methylthiazol-5(2H)-ylidene]ethyl phosphate => 2-(2-Carboxy-4-methylthiazol-5-yl)ethyl phosphate. Reaction R09977. No gene is listed for this step.
Step 6: New starting compound: Aminoimidazole ribotide => 4-Amino-2-methyl-5-(phosphooxymethyl)pyrimidine. Aminoimidazole ribotide + S-Adenosyl-L-methionine <=> 4-Amino-2-methyl-5-(phosphooxymethyl)pyrimidine + 5'-Deoxyadenosine + L-Methionine + Formate + CO (R03472, EC 4.1.99.17). Catalysed by phosphomethylpyrimidine synthase: PputGB1_4975.
Step 7: 4-Amino-2-methyl-5-(phosphooxymethyl)pyrimidine => 4-Amino-5-hydroxymethyl-2-methylpyrimidine diphosphate. ATP + 4-Amino-2-methyl-5-(phosphooxymethyl)pyrimidine <=> ADP + 4-Amino-5-hydroxymethyl-2-methylpyrimidine diphosphate (R04509, EC 2.7.4.7). Catalysed by hydroxymethylpyrimidine/phosphomethylpyrimidine kinase: PputGB1_4836.
Step 8: 4-Amino-5-hydroxymethyl-2-methylpyrimidine diphosphate + 2-(2-Carboxy-4-methylthiazol-5-yl)ethyl phosphate => Thiamin monophosphate. 4-Amino-5-hydroxymethyl-2-methylpyrimidine diphosphate + 2-(2-Carboxy-4-methylthiazol-5-yl)ethyl phosphate <=> Thiamin monophosphate + Diphosphate + CO2 (R10712, EC 2.5.1.3). Catalysed by thiamine-phosphate pyrophosphorylase: PputGB1_4837.
Step 9: Thiamin monophosphate => Thiamin diphosphate. ATP + Thiamin monophosphate <=> ADP + Thiamin diphosphate (R00617, EC 2.7.4.16). Catalysed by thiamine-monophosphate kinase: PputGB1_0565.

## Thiamine salvage pathway, HMP/HET => TMP (module M00899, partly present)
Step 1: 5-(2-Hydroxyethyl)-4-methylthiazole => 4-Methyl-5-(2-phosphooxyethyl)thiazole. Reaction R04448. No gene is listed for this step.
Step 2: New starting compound: 4-Amino-5-hydroxymethyl-2-methylpyrimidine => 4-Amino-2-methyl-5-(phosphooxymethyl)pyrimidine. ATP + 4-Amino-5-hydroxymethyl-2-methylpyrimidine <=> ADP + 4-Amino-2-methyl-5-(phosphooxymethyl)pyrimidine (R03471, EC 2.7.1.49). Catalysed by hydroxymethylpyrimidine/phosphomethylpyrimidine kinase: PputGB1_4836.
Step 3: 4-Amino-2-methyl-5-(phosphooxymethyl)pyrimidine => 4-Amino-5-hydroxymethyl-2-methylpyrimidine diphosphate. Reaction R04509 (PputGB1_4836), as in step 7 of module M00895.
Step 4: 4-Amino-5-hydroxymethyl-2-methylpyrimidine diphosphate + 4-Methyl-5-(2-phosphooxyethyl)thiazole => Thiamin monophosphate. 4-Amino-5-hydroxymethyl-2-methylpyrimidine diphosphate + 4-Methyl-5-(2-phosphooxyethyl)thiazole <=> Diphosphate + Thiamin monophosphate (R03223, EC 2.5.1.3). Catalysed by thiamine-phosphate pyrophosphorylase: PputGB1_4837.

## Further reactions
Thiamin monophosphate => Thiamine. Thiamin monophosphate + H2O <=> Thiamine + Orthophosphate (R02135, EC 3.1.3.100). Catalysed by ribosome biogenesis GTPase / thiamine phosphate phosphatase: PputGB1_4955.
Thiamin diphosphate => Thiamin monophosphate. Thiamin diphosphate + H2O <=> Thiamin monophosphate + Orthophosphate (R00615, EC 3.6.1.-). Catalysed by ribosome biogenesis GTPase / thiamine phosphate phosphatase: PputGB1_4955.
Thiamin diphosphate => Thiamin triphosphate. Thiamin diphosphate + ADP <=> Thiamin triphosphate + AMP (R11319, EC 2.7.4.3). Catalysed by adenylate kinase: PputGB1_1111.
Thiamine => 4-Amino-5-hydroxymethyl-2-methylpyrimidine + 5-(2-Hydroxyethyl)-4-methylthiazole. Thiamine + H2O <=> 4-Amino-5-hydroxymethyl-2-methylpyrimidine + 5-(2-Hydroxyethyl)-4-methylthiazole + H+ (R02133, EC 3.5.99.2). Catalysed by thiaminase (transcriptional activator TenA): PputGB1_2663, PputGB1_2664.
4-Amino-5-aminomethyl-2-methylpyrimidine => 4-Amino-5-hydroxymethyl-2-methylpyrimidine. 4-Amino-5-aminomethyl-2-methylpyrimidine + H2O <=> 4-Amino-5-hydroxymethyl-2-methylpyrimidine + Ammonia (R09993, EC 3.5.99.2). Catalysed by thiaminase (transcriptional activator TenA): PputGB1_2663, PputGB1_2664.
D-Glyceraldehyde 3-phosphate + Pyruvate => 1-Deoxy-D-xylulose 5-phosphate. Pyruvate + D-Glyceraldehyde 3-phosphate <=> 1-Deoxy-D-xylulose 5-phosphate + CO2 (R05636, EC 2.2.1.7). Catalysed by 1-deoxy-D-xylulose-5-phosphate synthase: PputGB1_0572.
[Enzyme]-cysteine + L-Cysteine => [Enzyme]-S-sulfanylcysteine. [Enzyme]-cysteine + L-Cysteine <=> [Enzyme]-S-sulfanylcysteine + L-Alanine (R07460, EC 2.8.1.7). Catalysed by cysteine desulfurase: PputGB1_0885, PputGB1_2080.
